Cardiolipin Biosynthesis CL(16:0/18:0/21:0/25:0) (SMP0206030)

Organism: Homo sapiens
Category: Metabolite Pathway / Metabolic

Description
Cardiolipin (CL) is an important component of the inner mitochondrial membrane where it constitutes about 20% of the total lipid composition. It is essential for the optimal function of numerous enzymes that are involved in mitochondrial energy metabolism (Wikipedia). Cardiolipin biosynthesis occurs mainly in the mitochondria, but there also exists an alternative synthesis route for CDP-diacylglycerol that takes place in the endoplasmic reticulum. This second route may supplement this pathway. All membrane-localized enzymes are coloured dark green in the image. First, dihydroxyacetone phosphate (or glycerone phosphate) from glycolysis is used by the cytosolic enzyme glycerol-3-phosphate dehydrogenase [NAD(+)] to synthesize sn-glycerol 3-phosphate. Second, the mitochondrial outer membrane enzyme glycerol-3-phosphate acyltransferase esterifies an acyl-group to the sn-1 position of sn-glycerol 3-phosphate to form 1-acyl-sn-glycerol 3-phosphate (lysophosphatidic acid or LPA). Third, the enzyme 1-acyl-sn-glycerol-3-phosphate acyltransferase converts LPA into phosphatidic acid (PA or 1,2-diacyl-sn-glycerol 3-phosphate) by esterifying an acyl-group to the sn-2 position of the glycerol backbone. PA is then transferred to the inner mitochondrial membrane to continue cardiolipin synthesis. Fourth, magnesium-dependent phosphatidate cytidylyltransferase catalyzes the conversion of PA into CDP-diacylglycerol. Fifth, CDP-diacylglycerol--glycerol-3-phosphate 3-phosphatidyltransferase synthesizes phosphatidylglycerophosphate (PGP). Sixth, phosphatidylglycerophosphatase and protein-tyrosine phosphatase dephosphorylates PGP to form phosphatidylglycerol (PG). Last, cardiolipin synthase catalyzes the synthesis of cardiolipin by transferring a phosphatidyl group from a second CDP-diacylglycerol to PG. It requires a divalent metal cation cofactor.

References
PMID 16678169, PMID 21173190, PMID 22409430, PMID 18238778, PMID 24549054, PMID 7772607, PMID 14702039, PMID 17974005